Methionine Metabolism in Homo sapiens
Subsystem of enterocyte_VMH (Anna-cell/mimeco), a genome-scale metabolic model of Homo sapiens. It holds 3 reactions and 5 genes.
The model file names no subsystems; reactions are grouped by the subsystem or pathway that their identifiers have in BiGG, VMH, KEGG or MetaCyc, so a group may be only a fragment of its pathway.

reaction | equation | compartment | EC | gene rule | PMID
CYSTS: cystathionine beta-synthase | L-homocysteine + L-serine -> H2O + L-cystathionine | cytosol | 4.2.1.22 | CBS | -
CYSTGL: cystathionine g-lyase | H2O + L-cystathionine -> Ammonium + L-cysteine + 2-Oxobutanoate | cytosol | 4.4.1.1 | CTH or CTH | -
METAT: methionine adenosyltransferase | H2O + ATP(4-) + L-methionine -> hydrogenphosphate + S-Adenosyl-L-methionine + Diphosphate | cytosol | 2.5.1.6 | MAT1A or (MAT2B and MAT2A) or (MAT2B and MAT2A) | -

Genes: CTH, CBS, MAT1A, MAT2B, MAT2A